Gut microbiome atlas model msp_0139: Selenocompound metabolism
Organism: Coprobacter fastidiosus (metagenomic species pangenome msp_0139)
7 reactions.
The model file names no subsystems; reactions are grouped by the subsystem or pathway that their identifiers have in BiGG, VMH, KEGG or MetaCyc, so a group may be only a fragment of its pathway.

- H2O + Selenomethionine <=> NH3 + 2-Oxobutyrate + Methaneselenol in the cytosol. Selenomethionine methanethiol-lyase (deaminating) (EC 4.4.1.11), no gene assigned.
- ATP + Selenate <=> PPi + Adenylylselenate in the cytosol. ATP:sulfate adenylyltransferase (EC 2.7.7.4), no gene assigned.
- Selenocysteine + O-Succinylhomoserine <=> Succinate + H+ + Selenocystathionine in the cytosol. O-Succinyl-L-homoserine succinate-lyase (adding cysteine) (EC 2.5.1.48), no gene assigned.
- H2O + Selenocystathionine => NH3 + Pyruvate + Selenohomocysteine in the cytosol. Selenocystathionine L-homocysteine-lyase (deaminating) (EC 4.4.1.8), no gene assigned.
- Selenocysteine + O-Phosphorylhomoserine <=> Phosphate + H+ + Selenocystathionine in the cytosol. O-Phosphorylhomoserine succinate-lyase (adding cysteine) (EC 2.5.1.48), no gene assigned.
- 3 NADPH + 3 H+ + Selenite => 3 H2O + 3 NADP + Selenide in the cytosol. Hydrogen selenide:NADP+ oxidoreductase (EC 1.8.1.-), no gene assigned.
- H2O + ATP + Selenide <=> Phosphate + AMP + 2 H+ + Selenophosphate in the cytosol. ATP:selenide, water phosphotransferase (EC 2.7.9.3), no gene assigned.